ecModel_batch (SysBioChalmers/EnzymeConstrained_humanModels): Fatty acid biosynthesis (even-chain)
Organism: Homo sapiens
46 reactions and 5 genes.

- acetyl-CoA + ATP + HCO3- → ADP + H+ + malonyl-CoA + Pi in the cytosol. HMR_4156 (EC 6.4.1.2), encoded by ACACA.
- acetyl-[ACP] + H+ + malonyl-[ACP] → pmet_HMR_2152 in the cytosol. (arm), encoded by OXSM or FASN.
- pmet_HMR_2152 [cytosol] + 5.0413e-07 prot_Q9NWU1 [extracellular] → [ACP] [cytosol] + acetoacetyl-[ACP] [cytosol] + CO2 [cytosol]. (No1), encoded by OXSM.
- acetoacetyl-[ACP] [cytosol] + H+ [cytosol] + NADPH [cytosol] + 8.0585e-07 prot_P49327 [extracellular] → (R)-3-hydroxybutanoyl-[ACP] [cytosol] + NADP+ [cytosol]. (No1), encoded by FASN.
- (R)-3-hydroxybutanoyl-[ACP] [cytosol] + 6.6138e-11 prot_P49327 [extracellular] → but-2-enoyl-[ACP] [cytosol] + H2O [cytosol]. (No1), encoded by FASN.
- but-2-enoyl-[ACP] + H+ + NADPH → pmet_HMR_2155 in the cytosol. (arm), encoded by PECR or MECR or FASN.
- 8.7627e-05 prot_Q9BY49 [extracellular] + pmet_HMR_2155 [cytosol] → butyryl-[ACP] [cytosol] + NADP+ [cytosol]. (No1), encoded by PECR.
- butyryl-[ACP] + H+ + malonyl-[ACP] → pmet_HMR_2156 in the cytosol. (arm), encoded by OXSM or FASN.
- 5.0413e-07 prot_Q9NWU1 [extracellular] + pmet_HMR_2156 [cytosol] → [ACP] [cytosol] + 3-oxohexanoyl-[ACP] [cytosol] + CO2 [cytosol]. (No1), encoded by OXSM.
- 3-oxohexanoyl-[ACP] [cytosol] + H+ [cytosol] + NADPH [cytosol] + 8.0585e-07 prot_P49327 [extracellular] → D-3-hydroxyhexanoyl-[ACP] [cytosol] + NADP+ [cytosol]. (No1), encoded by FASN.
- D-3-hydroxyhexanoyl-[ACP] [cytosol] + 6.6138e-11 prot_P49327 [extracellular] → (2E)-hexenoyl-[ACP] [cytosol] + H2O [cytosol]. (No1), encoded by FASN.
- (2E)-hexenoyl-[ACP] [cytosol] + H+ [cytosol] + NADPH [cytosol] + 8.0585e-07 prot_P49327 [extracellular] → hexanoyl-[ACP] [cytosol] + NADP+ [cytosol]. (No1), encoded by FASN.
- H+ + hexanoyl-[ACP] + malonyl-[ACP] → pmet_HMR_2160 in the cytosol. (arm), encoded by OXSM or FASN.
- 5.0413e-07 prot_Q9NWU1 [extracellular] + pmet_HMR_2160 [cytosol] → [ACP] [cytosol] + 3-oxooctanoyl-[ACP] [cytosol] + CO2 [cytosol]. (No1), encoded by OXSM.
- 3-oxooctanoyl-[ACP] [cytosol] + H+ [cytosol] + NADPH [cytosol] + 8.0585e-07 prot_P49327 [extracellular] → (R)-3-hydroxyoctanoyl-[ACP] [cytosol] + NADP+ [cytosol]. (No1), encoded by FASN.
- (R)-3-hydroxyoctanoyl-[ACP] [cytosol] + 6.6138e-11 prot_P49327 [extracellular] → (2E)-octenoyl-[ACP] [cytosol] + H2O [cytosol]. (No1), encoded by FASN.
- (2E)-octenoyl-[ACP] [cytosol] + H+ [cytosol] + NADPH [cytosol] + 8.0585e-07 prot_P49327 [extracellular] → NADP+ [cytosol] + octanoyl-[ACP] [cytosol]. (No1), encoded by FASN.
- H+ + malonyl-[ACP] + octanoyl-[ACP] → pmet_HMR_2164 in the cytosol. (arm), encoded by OXSM or FASN.
- 5.0413e-07 prot_Q9NWU1 [extracellular] + pmet_HMR_2164 [cytosol] → [ACP] [cytosol] + 3-oxodecanoyl-[ACP] [cytosol] + CO2 [cytosol]. (No1), encoded by OXSM.
- 3-oxodecanoyl-[ACP] [cytosol] + H+ [cytosol] + NADPH [cytosol] + 8.0585e-07 prot_P49327 [extracellular] → (R)-3-hydroxydecanoyl-[ACP] [cytosol] + NADP+ [cytosol]. (No1), encoded by FASN.
- (R)-3-hydroxydecanoyl-[ACP] [cytosol] + 6.6138e-11 prot_P49327 [extracellular] → (2E)-decenoyl-[ACP] [cytosol] + H2O [cytosol]. (No1), encoded by FASN.
- (2E)-decenoyl-[ACP] [cytosol] + H+ [cytosol] + NADPH [cytosol] + 8.0585e-07 prot_P49327 [extracellular] → decanoyl-[ACP] [cytosol] + NADP+ [cytosol]. (No1), encoded by FASN.
- decanoyl-[ACP] + H+ + malonyl-[ACP] → pmet_HMR_2168 in the cytosol. (arm), encoded by OXSM or FASN.
- 5.0413e-07 prot_Q9NWU1 [extracellular] + pmet_HMR_2168 [cytosol] → [ACP] [cytosol] + 3-oxododecanoyl-[ACP] [cytosol] + CO2 [cytosol]. (No1), encoded by OXSM.
- 3-oxododecanoyl-[ACP] [cytosol] + H+ [cytosol] + NADPH [cytosol] + 8.0585e-07 prot_P49327 [extracellular] → D-3-hydroxydodecanoyl-[ACP] [cytosol] + NADP+ [cytosol]. (No1), encoded by FASN.
- D-3-hydroxydodecanoyl-[ACP] [cytosol] + 6.6138e-11 prot_P49327 [extracellular] → (2E)-dodecenoyl-[ACP] [cytosol] + H2O [cytosol]. (No1), encoded by FASN.
- (2E)-dodecenoyl-[ACP] [cytosol] + H+ [cytosol] + NADPH [cytosol] + 8.0585e-07 prot_P49327 [extracellular] → dodecanoyl-[ACP] [cytosol] + NADP+ [cytosol]. (No1), encoded by FASN.
- dodecanoyl-[ACP] + H+ + malonyl-[ACP] → pmet_HMR_2173 in the cytosol. (arm), encoded by OXSM or FASN.
- 5.0413e-07 prot_Q9NWU1 [extracellular] + pmet_HMR_2173 [cytosol] → [ACP] [cytosol] + 3-oxotetradecanoyl-[ACP] [cytosol] + CO2 [cytosol]. (No1), encoded by OXSM.
- 3-oxotetradecanoyl-[ACP] [cytosol] + H+ [cytosol] + NADPH [cytosol] + 8.0585e-07 prot_P49327 [extracellular] → HMA [cytosol] + NADP+ [cytosol]. (No1), encoded by FASN.
- HMA [cytosol] + 6.6138e-11 prot_P49327 [extracellular] → (2E)-tetradecenoyl-[ACP] [cytosol] + H2O [cytosol]. (No1), encoded by FASN.
- (2E)-tetradecenoyl-[ACP] [cytosol] + H+ [cytosol] + NADPH [cytosol] + 8.0585e-07 prot_P49327 [extracellular] → NADP+ [cytosol] + tetradecanoyl-[ACP] [cytosol]. (No1), encoded by FASN.
- H+ + malonyl-[ACP] + tetradecanoyl-[ACP] → pmet_HMR_2178 in the cytosol. (arm), encoded by OXSM or FASN.
- 5.0413e-07 prot_Q9NWU1 [extracellular] + pmet_HMR_2178 [cytosol] → [ACP] [cytosol] + 3-oxohexadecanoyl-[ACP] [cytosol] + CO2 [cytosol]. (No1), encoded by OXSM.
- 3-oxohexadecanoyl-[ACP] [cytosol] + H+ [cytosol] + NADPH [cytosol] + 8.0585e-07 prot_P49327 [extracellular] → (R)-3-hydroxypalmitoyl-[ACP] [cytosol] + NADP+ [cytosol]. (No1), encoded by FASN.
- (R)-3-hydroxypalmitoyl-[ACP] [cytosol] + 6.6138e-11 prot_P49327 [extracellular] → (2E)-hexadecenoyl-[ACP] [cytosol] + H2O [cytosol]. (No1), encoded by FASN.
- (2E)-hexadecenoyl-[ACP] [cytosol] + H+ [cytosol] + NADPH [cytosol] + 8.0585e-07 prot_P49327 [extracellular] → hexadecanoyl-[ACP] [cytosol] + NADP+ [cytosol]. (No1), encoded by FASN.
- 6.6138e-11 prot_P49327 [extracellular] + pmet_HMR_2178 [cytosol] → [ACP] [cytosol] + 3-oxohexadecanoyl-[ACP] [cytosol] + CO2 [cytosol]. (No2), encoded by FASN.
- 6.6138e-11 prot_P49327 [extracellular] + pmet_HMR_2173 [cytosol] → [ACP] [cytosol] + 3-oxotetradecanoyl-[ACP] [cytosol] + CO2 [cytosol]. (No2), encoded by FASN.
- 6.6138e-11 prot_P49327 [extracellular] + pmet_HMR_2168 [cytosol] → [ACP] [cytosol] + 3-oxododecanoyl-[ACP] [cytosol] + CO2 [cytosol]. (No2), encoded by FASN.
- 6.6138e-11 prot_P49327 [extracellular] + pmet_HMR_2164 [cytosol] → [ACP] [cytosol] + 3-oxodecanoyl-[ACP] [cytosol] + CO2 [cytosol]. (No2), encoded by FASN.
- 6.6138e-11 prot_P49327 [extracellular] + pmet_HMR_2160 [cytosol] → [ACP] [cytosol] + 3-oxooctanoyl-[ACP] [cytosol] + CO2 [cytosol]. (No2), encoded by FASN.
- 6.6138e-11 prot_P49327 [extracellular] + pmet_HMR_2156 [cytosol] → [ACP] [cytosol] + 3-oxohexanoyl-[ACP] [cytosol] + CO2 [cytosol]. (No2), encoded by FASN.
- 0.0016244 prot_Q9BV79 [extracellular] + pmet_HMR_2155 [cytosol] → butyryl-[ACP] [cytosol] + NADP+ [cytosol]. (No2), encoded by MECR.
- 8.0585e-07 prot_P49327 [extracellular] + pmet_HMR_2155 [cytosol] → butyryl-[ACP] [cytosol] + NADP+ [cytosol]. (No3), encoded by FASN.
- pmet_HMR_2152 [cytosol] + 6.6138e-11 prot_P49327 [extracellular] → [ACP] [cytosol] + acetoacetyl-[ACP] [cytosol] + CO2 [cytosol]. (No2), encoded by FASN.

Genes: ACACA, OXSM, FASN, PECR, MECR